# Streptomycin biosynthesis - Acidovorax sp. JMULE5
KEGG pathway aciv00521
Organism: Acidovorax sp. JMULE5 (Prokaryotes > Bacteria > Betaproteobacteria > Acidovorax)
Projected from a reference pathway through KEGG orthologs, so not all of it need apply to this organism.
Only part of this genome's gene assignments is listed here.
Class: Metabolism > Biosynthesis of other secondary metabolites

[dTDP-L-Rha biosynthesis, Glc-1P => dTDP-L-Rha (module M00793, complete in this genome)]
1) D-Glucose 1-phosphate => dTDP-glucose. dTTP + D-Glucose 1-phosphate <=> Diphosphate + dTDP-glucose (R02328, EC 2.7.7.24). Catalysed by glucose-1-phosphate thymidylyltransferase: rfbA (EXV95_20470).
2) dTDP-glucose => dTDP-4-oxo-6-deoxy-D-glucose. dTDP-glucose <=> dTDP-4-oxo-6-deoxy-D-glucose + H2O (R06513, EC 4.2.1.46). Catalysed by dTDP-glucose 4,6-dehydratase: rfbB (EXV95_20460).
3) dTDP-4-oxo-6-deoxy-D-glucose <=> dTDP-4-dehydro-beta-L-rhamnose (R06514, EC 5.1.3.13). Catalysed by dTDP-4-dehydrorhamnose 3,5-epimerase: EXV95_13155.
4) dTDP-4-dehydro-beta-L-rhamnose => dTDP-L-rhamnose. Reaction R02777.

[Further reactions]
D-Glucose => D-Glucose 6-phosphate. ATP + D-Glucose <=> ADP + D-Glucose 6-phosphate (R00299, EC 2.7.1.2). Catalysed by glucokinase: glk (EXV95_21470).

[Modules complete in this genome]
dTDP-L-Rha biosynthesis, Glc-1P => dTDP-L-Rha (M00793)
